# De Novo Triacylglycerol Biosynthesis TG(i-24:0/12:0/i-19:0) (SMP0042504, PW043408)

Organism: Homo sapiens
Category: Metabolic

## Steps
1. NADH + Dihydroxyacetone phosphate + Hydrogen Ion => NAD + Glycerol 3-phosphate; catalysed by Glycerol-3-phosphate dehydrogenase [NAD(+)], cytoplasmic (GPD1)
2. Isotetracosanoyl-CoA + Glycerol 3-phosphate => Coenzyme A + LPA(i-24:0/0:0); catalysed by Glycerol-3-phosphate acyltransferase 1, mitochondrial (GPAM)
3. Lauroyl-CoA + LPA(i-24:0/0:0) => Coenzyme A + PA(i-24:0/12:0); catalysed by 1-acyl-sn-glycerol-3-phosphate acyltransferase alpha (AGPAT1)
4. Water + PA(i-24:0/12:0) => DG(i-24:0/12:0/0:0) + Phosphate; catalysed by Phosphatidate phosphatase LPIN1 (LPIN1)
5. Isononadecanoyl-CoA + DG(i-24:0/12:0/0:0) => Coenzyme A + TG(i-24:0/12:0/i-19:0); catalysed by Diacylglycerol O-acyltransferase 1 (DGAT1)

## Linked pathways
Glycolysis via Dihydroxyacetone phosphate

## Proteins
Glycerol-3-phosphate acyltransferase 1, mitochondrial (GPAM, Q9HCL2); Glycerol-3-phosphate dehydrogenase [NAD(+)], cytoplasmic (GPD1, P21695); 1-acyl-sn-glycerol-3-phosphate acyltransferase alpha (AGPAT1, Q99943); Diacylglycerol O-acyltransferase 1 (DGAT1, O75907); Phosphatidate phosphatase LPIN1 (LPIN1, Q14693)

## Metabolites
Coenzyme A; DG(i-24:0/12:0/0:0); Dihydroxyacetone phosphate; Glycerol 3-phosphate; Hydrogen Ion; Isononadecanoyl-CoA; Isotetracosanoyl-CoA; LPA(i-24:0/0:0); Lauroyl-CoA; NAD; NADH; PA(i-24:0/12:0); Phosphate; TG(i-24:0/12:0/i-19:0); Water

## Summary
A triglyceride (TG, triacylglycerol, TAG, or triacylglyceride) is an ester derived from glycerol and three fatty acids. Triglycerides are the main constituents of body fat in humans and other animals, as well as vegetable fat. They are also present in the blood to enable the bidirectional transference of adipose fat and blood glucose from the liver, and are a major component of human skin oils. (Wikipedia) De novo biosynthesis of triglycerides is also known as the phosphatidic acid pathway, and it is mainly associated with the liver and adipose tissue. All membrane-localized enzymes are coloured dark green in the image. First, dihydroxyacetone phosphate (or glycerone phosphate) from glycolysis is used by the cytosolic enzyme glycerol-3-phosphate dehydrogenase [NAD(+)] to synthesize sn-glycerol 3-phosphate. Second, the mitochondrial outer membrane enzyme glycerol-3-phosphate acyltransferase esterifies an acyl-group to the sn-1 position of sn-glycerol 3-phosphate to form 1-acyl-sn-glycerol 3-phosphate (lysophosphatidic acid or LPA). The next three steps are localized to the endoplasmic reticulum membrane. The enzyme 1-acyl-sn-glycerol-3-phosphate acyltransferase converts LPA into phosphatidic acid (1,2-diacyl-sn-glycerol 3-phosphate) by esterifying an acyl-group to the sn-2 position of the glycerol backbone. Next, magnesium-dependent phosphatidate phosphatase catalyzes the conversion of phosphatidic acid into diacylglycerol. Last, the enzyme diacylglycerol O-acyltransferase synthesizes triacylglycerol from diacylglycerol and a fatty acyl-CoA.

## References
PMID 18238778, PMID 21873652, PMID 16214399, PMID 8944226, PMID 24549054, PMID 7772607, PMID 14702039, PMID 17974005